Cardiolipin Biosynthesis CL(i-13:0/i-16:0/20:0/21:0) (PW602723)

Organism: Bos taurus
Category: Metabolic
Propagated by homology from PW459505

Description:
Cardiolipin (CL) is an important component of the inner mitochondrial membrane where it constitutes about 20% of the total lipid composition. It is essential for the optimal function of numerous enzymes that are involved in mitochondrial energy metabolism (Wikipedia). Cardiolipin biosynthesis occurs mainly in the mitochondria, but there also exists an alternative synthesis route for CDP-diacylglycerol that takes place in the endoplasmic reticulum. This second route may supplement this pathway. All membrane-localized enzymes are coloured dark green in the image. First, dihydroxyacetone phosphate (or glycerone phosphate) from glycolysis is used by the cytosolic enzyme glycerol-3-phosphate dehydrogenase [NAD(+)] to synthesize sn-glycerol 3-phosphate. Second, the mitochondrial outer membrane enzyme glycerol-3-phosphate acyltransferase esterifies an acyl-group to the sn-1 position of sn-glycerol 3-phosphate to form 1-acyl-sn-glycerol 3-phosphate (lysophosphatidic acid or LPA). Third, the enzyme 1-acyl-sn-glycerol-3-phosphate acyltransferase converts LPA into phosphatidic acid (PA or 1,2-diacyl-sn-glycerol 3-phosphate) by esterifying an acyl-group to the sn-2 position of the glycerol backbone. PA is then transferred to the inner mitochondrial membrane to continue cardiolipin synthesis. Fourth, magnesium-dependent phosphatidate cytidylyltransferase catalyzes the conversion of PA into CDP-diacylglycerol. Fifth, CDP-diacylglycerol--glycerol-3-phosphate 3-phosphatidyltransferase synthesizes phosphatidylglycerophosphate (PGP). Sixth, phosphatidylglycerophosphatase and protein-tyrosine phosphatase dephosphorylates PGP to form phosphatidylglycerol (PG). Last, cardiolipin synthase catalyzes the synthesis of cardiolipin by transferring a phosphatidyl group from a second CDP-diacylglycerol to PG. It requires a divalent metal cation cofactor.

Proteins:
Glycerol-3-phosphate dehydrogenase [NAD(+)], cytoplasmic (GPD1, Q5EA88); Glycerol-3-phosphate dehydrogenase [NAD(+)], cytoplasmic (GPD1, Q2HJE6); Phosphatidate cytidylyltransferase 2 (CDS2, A0JNC1); CDP-diacylglycerol--glycerol-3-phosphate 3-phosphatidyltransferase, mitochondrial (PGS1, Q2KJ28); Glycerol-3-phosphate acyltransferase; 1-Acyl-sn-glycerol-3-phosphate acyltransferase epsilon; Phosphatidylglycerophosphatase and protein-tyrosine phosphatase 1; Cardiolipin synthase

Genes in the diagram:
GPAM, AGPAT4, PTPMT1, CRLS1

Metabolites:
CDP-DG(i-13:0/i-16:0); Coenzyme A; Cytidine monophosphate; Cytidine triphosphate; Dihydroxyacetone phosphate; Glycerol 3-phosphate; Hydrogen Ion; Isohexadecanoyl-CoA; Isotridecanoyl-CoA; LysoPA(i-13:0/0:0); NAD; NADH; PA(i-13:0/i-16:0); PG(16:0/16:0); PGP(i-13:0/i-16:0); Phosphate; Pyrophosphate; Water

Reactions among these elements:
1. Dihydroxyacetone phosphate + NADH => Glycerol 3-phosphate + NAD; enzyme: Glycerol-3-phosphate dehydrogenase [NAD(+)], cytoplasmic (GPD1)
2. Isotridecanoyl-CoA + Glycerol 3-phosphate => Coenzyme A + LysoPA(i-13:0/0:0); enzyme: Glycerol-3-phosphate acyltransferase
3. LysoPA(i-13:0/0:0) + Isohexadecanoyl-CoA => PA(i-13:0/i-16:0) + Coenzyme A; enzyme: 1-Acyl-sn-glycerol-3-phosphate acyltransferase epsilon
4. Cytidine triphosphate + PA(i-13:0/i-16:0) => Pyrophosphate + CDP-DG(i-13:0/i-16:0); enzyme: Phosphatidate cytidylyltransferase 2
5. CDP-DG(i-13:0/i-16:0) + Glycerol 3-phosphate => PGP(i-13:0/i-16:0) + Cytidine monophosphate; enzyme: CDP-diacylglycerol--glycerol-3-phosphate 3-phosphatidyltransferase, mitochondrial